One subsystem of Clostridium_sp__JCC_SEED_model (LuisSoares/MMinte), a genome-scale metabolic model of Clostridium saudiense: 5 reactions and 5 genes.
The model file names no subsystems; reactions are grouped by the subsystem or pathway that their identifiers have in BiGG, VMH, KEGG or MetaCyc, so a group may be only a fragment of its pathway.

- H2O + N-Acetyl-beta-alanine ⇌ Acetate + beta-Alanine in the cytosol_0. N-Acetyl-beta-alanine amidohydrolase (EC 3.5.1.21), encoded by fig|1414720.3.peg.2234.
- NADH + 2 H+ + beta-Alanine ⇌ H2O + NAD + 3-Aminopropanal in the cytosol_0. 3 aminopropanal NAD oxidoreductase (EC 1.2.1.-, 1.2.1.19, 1.2.1.3), encoded by fig|1414720.3.peg.2614.
- ATP + beta-Alanine + Pantoate → PPi + AMP + 2 H+ + PAN in the cytosol_0. Pantoate beta alanine ligase AMP forming (EC 6.3.2.1), encoded by fig|1414720.3.peg.3343.
- beta-Alanyl-CoA ⇌ NH3 + Acrylyl-CoA in the cytosol_0. beta alanyl CoA ammonia lyase acryloyl CoA forming (EC 4.3.1.6), encoded by fig|1414720.3.peg.1889.
- L-Aspartate + H+ → CO2 + beta-Alanine in the cytosol_0. L aspartate 1 carboxy lyase beta alanine forming (EC 4.1.1.11, 4.1.1.15), encoded by fig|1414720.3.peg.3342.

Subsystem: beta-Alanine metabolism